A KEGG organism pathway
Organism: Curtobacterium flaccumfaciens AGQB46 (Prokaryotes > Bacteria > Actinomycetota > Curtobacterium)
Genes are placed on KEGG's reference pathway by orthology. The organism may not use every step.
Only part of this genome's gene assignments is listed here.

[Reactions]
* CDP-diacylglycerol => Phosphatidylglycerophosphate. CDP-diacylglycerol + sn-Glycerol 3-phosphate <=> CMP + Phosphatidylglycerophosphate (R01801, EC 2.7.8.5). Catalysed by CDP-diacylglycerol---glycerol-3-phosphate 3-phosphatidyltransferase: pgsA (OE229_08485).
* CDP-diacylglycerol + Phosphatidylglycerol => Cardiolipin. Phosphatidylglycerol + CDP-diacylglycerol <=> Cardiolipin + CMP (R02030, EC 2.7.8.41). Catalysed by cardiolipin synthase (CMP-forming): OE229_00175.
* Phosphatidylglycerol => Cardiolipin. 2 Phosphatidylglycerol <=> Cardiolipin + Glycerol (R07390, EC 2.7.8.-). Catalysed by cardiolipin synthase A/B: cls (OE229_14805).

The pathway described above: Glycerophospholipid metabolism - Curtobacterium flaccumfaciens AGQB46
KEGG pathway cpoi00564
Class: Metabolism > Lipid metabolism
